One subsystem of Aliivibrio_sp_A31_bc75_testmultiplegenomes (TheMEMOLab/SalmonMicrobialGenomeAtlas_SMGA), a genome-scale metabolic model of an organism or community that the file does not name: 14 reactions and 20 genes.
The model file names no subsystems; reactions are grouped by the subsystem or pathway that their identifiers have in BiGG, VMH, KEGG or MetaCyc, so a group may be only a fragment of its pathway.

reaction | equation | compartment | EC | gene rule | PMID
NAD plus phosphohydrolase | H2O + Nicotinamide adenine dinucleotide -> 2 H+ + AMP + NMN | cytosol | 3.6.1.22, 3.6.1.9 | Aliivibrio_sp._A31_bc75__testmultiplegenomes.RAST.CDS.2044 | -
ATP nicotinamide nucleotide adenylyltransferase | ATP + NMN -> Diphosphate + Nicotinamide adenine dinucleotide | cytosol | 2.7.7.1, 2.7.7.18 | Aliivibrio_sp._A31_bc75__testmultiplegenomes.RAST.CDS.3619 | -
Nicotinamide D ribonucleotide amidohydrolase | H2O + NMN <-> Ammonium + Nicotinate D-ribonucleotide | cytosol | 3.5.1.42 | Aliivibrio_sp._A31_bc75__testmultiplegenomes.RAST.CDS.1350 | -
ATP nicotinamide nucleotide adenylyltransferase | ATP + Nicotinate D-ribonucleotide <-> Diphosphate + Deamino-NAD+ | cytosol | 2.7.7.1, 2.7.7.18 | Aliivibrio_sp._A31_bc75__testmultiplegenomes.RAST.CDS.3619 | -
deamido NAD plus ammonia ligase AMP forming | ATP + Ammonium + Deamino-NAD+ -> 2 H+ + Diphosphate + AMP + Nicotinamide adenine dinucleotide | cytosol | 6.3.1.5, 6.3.5.1 | Aliivibrio_sp._A31_bc75__testmultiplegenomes.RAST.CDS.3620 | -
Nicotinate D ribonucleotide phosphohydrolase | H2O + Nicotinate D-ribonucleotide -> Phosphate + Nicotinate D-ribonucleoside | cytosol | 3.1.3.5 | Aliivibrio_sp._A31_bc75__testmultiplegenomes.RAST.CDS.2410 or (Aliivibrio_sp._A31_bc75__testmultiplegenomes.RAST.CDS.3741 or Aliivibrio_sp._A31_bc75__testmultiplegenomes.RAST.CDS.357 or Aliivibrio_sp._A31_bc75__testmultiplegenomes.RAST.CDS.265 or Aliivibrio_sp._A31_bc75__testmultiplegenomes.RAST.CDS.1093) or (Aliivibrio_sp._A31_bc75__testmultiplegenomes.RAST.CDS.2410 or Aliivibrio_sp._A31_bc75__testmultiplegenomes.RAST.CDS.1829) | -
Nicotinate D ribonucleoside orthophosphate ribosyltransferase | Phosphate + Nicotinate D-ribonucleoside <-> H+ + Alpha-D-Ribose 1-phosphate + Nicotinate | cytosol | 2.4.2.1 | Aliivibrio_sp._A31_bc75__testmultiplegenomes.RAST.CDS.3734 or Aliivibrio_sp._A31_bc75__testmultiplegenomes.RAST.CDS.1381 | -
N Ribosylnicotinamide orthophosphate ribosyltransferase | Phosphate + N Ribosylnicotinamide <-> H+ + Alpha-D-Ribose 1-phosphate + Nicotinamide | cytosol | 2.4.2.1 | (Aliivibrio_sp._A31_bc75__testmultiplegenomes.RAST.CDS.3734 or Aliivibrio_sp._A31_bc75__testmultiplegenomes.RAST.CDS.1381) or Aliivibrio_sp._A31_bc75__testmultiplegenomes.RAST.CDS.596 | -
Nicotinamide ribonucleotide phosphohydrolase | H2O + NMN -> Phosphate + N Ribosylnicotinamide | cytosol | 3.1.3.5 | (Aliivibrio_sp._A31_bc75__testmultiplegenomes.RAST.CDS.3741 or Aliivibrio_sp._A31_bc75__testmultiplegenomes.RAST.CDS.357 or Aliivibrio_sp._A31_bc75__testmultiplegenomes.RAST.CDS.1093 or Aliivibrio_sp._A31_bc75__testmultiplegenomes.RAST.CDS.265) or Aliivibrio_sp._A31_bc75__testmultiplegenomes.RAST.CDS.2410 | -
ATP NAD plus 2 phosphotransferase | ATP + Nicotinamide adenine dinucleotide <-> H+ + ADP + Nicotinamide adenine dinucleotide phosphate | cytosol | 2.7.1.23 | Aliivibrio_sp._A31_bc75__testmultiplegenomes.RAST.CDS.2448 | -
NADPH NAD plus oxidoreductase | Nicotinamide adenine dinucleotide + Nicotinamide adenine dinucleotide phosphate - reduced -> Nicotinamide adenine dinucleotide - reduced + Nicotinamide adenine dinucleotide phosphate | cytosol | 1.6.1.1, 1.6.1.2, 1.6.1.3 | Aliivibrio_sp._A31_bc75__testmultiplegenomes.RAST.CDS.3604 or Aliivibrio_sp._A31_bc75__testmultiplegenomes.RAST.CDS.2015 or Aliivibrio_sp._A31_bc75__testmultiplegenomes.RAST.CDS.3604 or Aliivibrio_sp._A31_bc75__testmultiplegenomes.RAST.CDS.3603 | -
L aspartate oxygen oxidoreductase | O2 + L-Aspartate -> H+ + Hydrogen peroxide + Iminoaspartate | cytosol | 1.4.3.16 | Aliivibrio_sp._A31_bc75__testmultiplegenomes.RAST.CDS.2386 | -
glycerone phosphate iminosuccinate alkyltransferase cyclizing | Iminoaspartate + Dihydroxyacetone phosphate -> 2 H2O + Phosphate + Quinolinate | cytosol | 2.5.1.72 | Aliivibrio_sp._A31_bc75__testmultiplegenomes.RAST.CDS.897 | -
Nicotinate nucleotide pyrophosphate phosphoribosyltransferase carboxylating | H+ + 5-Phospho-alpha-D-ribose 1-diphosphate + Quinolinate -> Diphosphate + CO2 + Nicotinate D-ribonucleotide | cytosol | 2.4.2.19 | Aliivibrio_sp._A31_bc75__testmultiplegenomes.RAST.CDS.1487 | -

Subsystem: Nicotinate and nicotinamide metabolism